BiGGr 155864_8: Cell Envelope Biosynthesis
Organism: Escherichia coli O157:H7 str. EDL933 (genome 155864.8)
54 reactions and 37 genes.
The model file names no subsystems; reactions are grouped by the subsystem or pathway that their identifiers have in BiGG, VMH, KEGG or MetaCyc, so a group may be only a fragment of its pathway.

- alpha-D-glucosamine 1-phosphate(1-) <=> alpha-D-glucosamine 6-phosphate(1-) in the cytosol. phosphoglucosamine mutase (EC 5.4.2.10), encoded by LIHHHGLC_04146.
- D-glutamate(1-) <=> L-glutamate(1-) in the cytosol. glutamate racemase (EC 5.1.1.3), encoded by LIHHHGLC_05024.
- acetyl-CoA(4-) + alpha-D-glucosamine 1-phosphate(1-) => N-acetyl-alpha-D-glucosamine 1-phosphate(2-) + coenzyme A(4-) + hydron in the cytosol. glucosamine-1-phosphate N-acetyltransferase (EC 2.3.1.157, 2.3.1.4), encoded by LIHHHGLC_04773.
- N-acetyl-alpha-D-glucosamine 1-phosphate(2-) + hydron + UTP(4-) => diphosphate(3-) + UDP-N-acetyl-alpha-D-glucosamine(2-) in the cytosol. UDP-N-acetylglucosamine diphosphorylase (EC 2.7.7.23), encoded by LIHHHGLC_04773.
- UDP-N-acetyl-alpha-D-glucosamine(2-) <=> UDP-N-acetyl-alpha-D-mannosamine(2-) in the cytosol. UDP-N-acetylglucosamine 2-epimerase (EC 5.1.3.14), encoded by LIHHHGLC_04826.
- H2O + 2 NAD(1-) + UDP-N-acetyl-alpha-D-mannosamine(2-) => 3 hydron + 2 NADH(2-) + UDP-N-acetyl-alpha-D-mannosaminouronate(3-) in the cytosol. UDP-N-acetyl-D-mannosamine oxidoreductase (EC 1.1.1.336), encoded by LIHHHGLC_04827.
- GDP-4-dehydro-6-deoxy-alpha-D-mannose(2-) + hydron + NADPH(4-) => GDP-beta-L-fucose(2-) + NADP(3-) in the cytosol. GDP-4-oxo-L-fucose reductase (EC 1.1.1.271), encoded by LIHHHGLC_02931.
- dTTP(4-) + D-glucopyranose 1-phosphate(2-) + hydron => dTDP-alpha-D-glucose(2-) + diphosphate(3-) in the cytosol. glucose-1-phosphate thymidylyltransferase (EC 2.7.7.24), encoded by LIHHHGLC_04829.
- dTDP-alpha-D-glucose(2-) => dTDP-4-dehydro-6-deoxy-alpha-D-glucose(2-) + H2O in the cytosol. dTDPglucose 4,6-dehydratase (EC 4.2.1.46), encoded by LIHHHGLC_04828.
- dTDP-4-dehydro-6-deoxy-alpha-D-glucose(2-) => dTDP-4-dehydro-beta-L-rhamnose(2-) in the cytosol. dTDP-4-dehydrorhamnose 3,5-epimerase (EC 5.1.3.13), encoded by GAP.
- dTDP-4-dehydro-beta-L-rhamnose(2-) + hydron + NADPH(4-) => dTDP-6-deoxy-beta-L-mannose(2-) + NADP(3-) in the cytosol. dTDP-4-dehydrorhamnose reductase (EC 1.1.1.133), encoded by GAP.
- hydron + NADPH(4-) + UDP-N-acetyl-3-O-(1-carboxylatovinyl)-alpha-D-glucosamine(3-) => NADP(3-) + UDP-N-acetyl-alpha-D-muramate(3-) in the cytosol. UDP-N-acetylenolpyruvoylglucosamine reductase (EC 1.3.1.98), encoded by LIHHHGLC_05029.
- L-alanine + ATP(4-) + UDP-N-acetyl-alpha-D-muramate(3-) => ADP(3-) + hydron + phosphate + UDP-N-acetylmuramoyl-L-alaninate(3-) in the cytosol. UDP-N-acetylmuramoyl-L-alanine synthetase (EC 6.3.2.8), encoded by LIHHHGLC_00091.
- 2 D-alanine + ATP(4-) <=> ADP(3-) + D-alanyl-D-alanine zwitterion + hydron + phosphate in the cytosol. D-alanine-D-alanine ligase (reversible) (EC 6.3.2.4), encoded by LIHHHGLC_00422 or LIHHHGLC_00092.
- D-alanyl-D-alanine zwitterion + ATP(4-) + UDP-N-acetyl-alpha-D-muramoyl-L-alanyl-D-gamma-glutamyl-meso-2,6-diaminoheptanedioate(4-) => ADP(3-) + hydron + phosphate + UDP-N-acetylmuramoyl-L-alanyl-gamma-D-glutamyl-meso-2,6-diaminopimeloyl-D-alanyl-D-alaninate(4-) in the cytosol. UDP-N-acetylmuramoyl-L-alanyl-D-glutamyl-meso-2,6-diaminopimeloyl-D-alanyl-D-alanine synthetase (EC 6.3.2.10), encoded by LIHHHGLC_00086.
- D-glucopyranose 1-phosphate(2-) + hydron + UTP(4-) => diphosphate(3-) + UDP-alpha-D-glucose(2-) in the cytosol. UTP-glucose-1-phosphate uridylyltransferase (irreversible) (EC 2.7.7.64, 2.7.7.9), encoded by LIHHHGLC_02920.
- H2O + 2 NAD(1-) + UDP-alpha-D-glucose(2-) => 3 hydron + 2 NADH(2-) + UDP-alpha-D-glucuronate(3-) in the cytosol. UDPglucose 6-dehydrogenase (EC 1.1.1.22), encoded by LIHHHGLC_02906.
- GDP(3-) + hydron + alpha-D-mannose 1-phosphate(2-) => GDP-alpha-D-mannose(2-) + phosphate in the cytosol. mannose-1-phosphate guanylyltransferase (GDP) (EC 2.7.7.22), encoded by LIHHHGLC_02910.
- GDP-alpha-D-mannose(2-) + H2O => GDP(3-) + hydron + D-mannopyranose in the cytosol. GDP-mannose mannosyl hydrolase, encoded by LIHHHGLC_02930.
- GDP-alpha-D-mannose(2-) + H2O => guanosine 5'-monophosphate(2-) + 2 hydron + alpha-D-mannose 1-phosphate(2-) in the cytosol. GDP-mannose phyrophosphatase (EC 3.6.1.-, 3.6.1.21), encoded by LIHHHGLC_03410.
- ditrans,polycis-undecaprenyl phosphate(2-) + UDP-alpha-D-glucose(2-) <=> alpha-D-glucosyl ditrans,polycis-undecaprenyl diphosphate(2-) + uridine 5'-monophosphate(2-) in the cytosol. undecaprenyl-phosphate glucose phosphotransferase, encoded by LIHHHGLC_02926.
- ditrans,polycis-undecaprenyl phosphate(2-) + UDP-N-acetylmuramoyl-L-alanyl-gamma-D-glutamyl-meso-2,6-diaminopimeloyl-D-alanyl-D-alaninate(4-) => undecaprenyldiphospho-N-acetylmuramoyl-L-alanyl-D-gamma-glutamyl-meso-2,6-diaminopimeloyl-D-alanyl-D-alanine(4-) + uridine 5'-monophosphate(2-) in the cytosol. phospho-N-acetylmuramoyl-pentapeptide-transferase (meso-2,6-diaminopimelate) (EC 2.7.8.13), encoded by LIHHHGLC_00087.
- UDP-N-acetyl-alpha-D-glucosamine(2-) + undecaprenyldiphospho-N-acetylmuramoyl-L-alanyl-D-gamma-glutamyl-meso-2,6-diaminopimeloyl-D-alanyl-D-alanine(4-) => hydron + undecaprenyldiphospho-N-acetyl-(N-acetylglucosaminyl)muramoyl-L-alanyl-D-gamma-glutamyl-meso-2,6-diaminopimeloyl-D-alanyl-D-alanine(4-) + UDP(3-) in the cytosol. UDP-N-acetylglucosamine-N-acetylmuramyl-(pentapeptide)pyrophosphoryl-undecaprenol N-acetylglucosamine transferase (EC 2.4.1.227), encoded by LIHHHGLC_00090.
- ATP(4-) + D-glutamate(1-) + UDP-N-acetylmuramoyl-L-alaninate(3-) => ADP(3-) + hydron + phosphate + UDP-N-acetyl-alpha-D-muramoyl-L-alanyl-D-glutamate(4-) in the cytosol. UDP-N-acetylmuramoyl-L-alanyl-D-glutamate synthetase (EC 6.3.2.9), encoded by LIHHHGLC_00088.
- meso-2,6-diaminopimelic acid dizwitterion + ATP(4-) + UDP-N-acetyl-alpha-D-muramoyl-L-alanyl-D-glutamate(4-) => ADP(3-) + hydron + phosphate + UDP-N-acetyl-alpha-D-muramoyl-L-alanyl-D-gamma-glutamyl-meso-2,6-diaminoheptanedioate(4-) in the cytosol. UDP-N-acetylmuramoyl-L-alanyl-D-glutamyl-meso-2,6-diaminopimelate synthetase (EC 6.3.2.13), encoded by LIHHHGLC_00085.
- UDP-N-acetyl-alpha-D-mannosaminouronate(3-) + N-acetyl-alpha-D-glucosaminyl-1-diphospho-ditrans,polycis-undecaprenol(2-) => hydron + UDP(3-) + beta-D-ManNAcA-(1->4)-alpha-D-GlcNAc-1-diphospho-ditrans,polycis-undecaprenol(3-) in the cytosol. UDP-N-acetyl-D-mannosaminuronic acid transferase (EC 2.4.1.180), encoded by LIHHHGLC_04835.
- UDP-N-acetyl-alpha-D-glucosamine(2-) + ditrans,polycis-undecaprenyl phosphate(2-) => uridine 5'-monophosphate(2-) + N-acetyl-alpha-D-glucosaminyl-1-diphospho-ditrans,polycis-undecaprenol(2-) in the cytosol. UDP-N-acetylglucosamine:undecaprenylphosphate N-acetylglucosamine -1-phosphate transferase, encoded by LIHHHGLC_04824.
- ATP(4-) [cytosol] + coenzyme A(4-) [cytosol] + hydron [periplasm] + hexadecanoate [periplasm] => adenosine 5'-monophosphate(2-) [cytosol] + hydron [cytosol] + palmitoyl-CoA(4-) [cytosol] + diphosphate(3-) [cytosol]. fatty-acid-CoA ligase (hexadecanoate transport via vectoral Co-A coupling), encoded by LIHHHGLC_02494 or LIHHHGLC_02600.
- H2O + palmitoyl-CoA(4-) => coenzyme A(4-) + hydron + hexadecanoate in the cytosol. fatty-acid-CoA thioesterase (hexadecanoate) (EC 3.1.2.2, 3.1.2.22), encoded by LIHHHGLC_00497.
- ATP(4-) [cytosol] + coenzyme A(4-) [cytosol] + hydron [periplasm] + octadecanoate [periplasm] => adenosine 5'-monophosphate(2-) [cytosol] + hydron [cytosol] + diphosphate(3-) [cytosol] + stearoyl-CoA(4-) [cytosol]. fatty-acid-CoA ligase (octadecanoate transport via vectoral Co-A coupling), encoded by LIHHHGLC_02494 or LIHHHGLC_02600.
- H2O + stearoyl-CoA(4-) => coenzyme A(4-) + hydron + octadecanoate in the cytosol. fatty-acid-CoA thioesterase (octadecanoate) (EC 3.1.2.2), encoded by LIHHHGLC_00497.
- ATP(4-) [cytosol] + coenzyme A(4-) [cytosol] + hydron [periplasm] + octanoate [periplasm] => adenosine 5'-monophosphate(2-) [cytosol] + hydron [cytosol] + octanoyl-CoA(4-) [cytosol] + diphosphate(3-) [cytosol]. fatty-acid-CoA ligase (octanoate transport via vectoral Co-A coupling), encoded by LIHHHGLC_02600 or LIHHHGLC_02494.
- H2O + octanoyl-CoA(4-) => coenzyme A(4-) + hydron + octanoate in the cytosol. fatty-acid-CoA thioesterase (octanoate), encoded by LIHHHGLC_00497.
- ATP(4-) [cytosol] + coenzyme A(4-) [cytosol] + hydron [periplasm] + hexanoate [periplasm] => adenosine 5'-monophosphate(2-) [cytosol] + hydron [cytosol] + hexanoyl-CoA(4-) [cytosol] + diphosphate(3-) [cytosol]. fatty-acid-CoA ligase (hexanoate transport via vectoral Co-A coupling), encoded by LIHHHGLC_02600 or LIHHHGLC_02494.
- H2O + hexanoyl-CoA(4-) => coenzyme A(4-) + hydron + hexanoate in the cytosol. fatty-acid-CoA thioesterase (hexanoate), encoded by LIHHHGLC_00497.
- ATP(4-) [cytosol] + coenzyme A(4-) [cytosol] + decanoate [periplasm] + hydron [periplasm] => adenosine 5'-monophosphate(2-) [cytosol] + decanoyl-CoA(4-) [cytosol] + hydron [cytosol] + diphosphate(3-) [cytosol]. fatty-acid-CoA ligase (decanoate transport via vectoral Co-A coupling), encoded by LIHHHGLC_02600 or LIHHHGLC_02494.
- decanoyl-CoA(4-) + H2O => coenzyme A(4-) + decanoate + hydron in the cytosol. fatty-acid-CoA thioesterase (decanoate) (EC 3.1.2.2), encoded by LIHHHGLC_00497.
- ATP(4-) [cytosol] + coenzyme A(4-) [cytosol] + dodecanoate [periplasm] + hydron [periplasm] => adenosine 5'-monophosphate(2-) [cytosol] + lauroyl-CoA(4-) [cytosol] + hydron [cytosol] + diphosphate(3-) [cytosol]. fatty-acid-CoA ligase (dodecanoate transport via vectoral Co-A coupling), encoded by LIHHHGLC_02494 or LIHHHGLC_02600.
- lauroyl-CoA(4-) + H2O => coenzyme A(4-) + dodecanoate + hydron in the cytosol. fatty-acid-CoA thioesterase (dodecanoate) (EC 3.1.2.2), encoded by LIHHHGLC_00497.
- ATP(4-) [cytosol] + coenzyme A(4-) [cytosol] + hydron [periplasm] + tetradecanoate [periplasm] => adenosine 5'-monophosphate(2-) [cytosol] + hydron [cytosol] + diphosphate(3-) [cytosol] + myristoyl-CoA(4-) [cytosol]. fatty-acid-CoA ligase (tetradecanoate transport via vectoral Co-A coupling), encoded by LIHHHGLC_02494 or LIHHHGLC_02600.
- H2O + myristoyl-CoA(4-) => coenzyme A(4-) + hydron + tetradecanoate in the cytosol. fatty-acid-CoA thioesterase (tetradecanoate) (EC 3.1.2.2), encoded by LIHHHGLC_00497.
- ATP(4-) [cytosol] + coenzyme A(4-) [cytosol] + hydron [periplasm] + oleate [periplasm] => adenosine 5'-monophosphate(2-) [cytosol] + hydron [cytosol] + oleoyl-CoA(4-) [cytosol] + diphosphate(3-) [cytosol]. fatty-acid-CoA ligase (octadecenoate transport via vectoral Co-A coupling), encoded by LIHHHGLC_02600 or LIHHHGLC_02494.
- H2O + oleoyl-CoA(4-) => coenzyme A(4-) + hydron + oleate in the cytosol. fatty-acid-CoA thioesterase (octadecenoate), encoded by LIHHHGLC_00497.
- ATP(4-) [cytosol] + coenzyme A(4-) [cytosol] + hydron [periplasm] + myristoleate [periplasm] => adenosine 5'-monophosphate(2-) [cytosol] + hydron [cytosol] + diphosphate(3-) [cytosol] + (9Z)-myristoleoyl-CoA(4-) [cytosol]. fatty-acid-CoA ligase (tetradecenoate transport via vectoral Co-A coupling), encoded by LIHHHGLC_02494 or LIHHHGLC_02600.
- H2O + (9Z)-myristoleoyl-CoA(4-) => coenzyme A(4-) + hydron + myristoleate in the cytosol. fatty-acid-CoA thioesterase (tetradecenoate), encoded by LIHHHGLC_00497.
- ATP(4-) [cytosol] + coenzyme A(4-) [cytosol] + hydron [periplasm] + palmitoleate [periplasm] => adenosine 5'-monophosphate(2-) [cytosol] + hydron [cytosol] + palmitoleoyl-CoA(4-) [cytosol] + diphosphate(3-) [cytosol]. fatty-acid-CoA ligase (hexadecenoate transport via vectoral Co-A coupling), encoded by LIHHHGLC_02600 or LIHHHGLC_02494.
- H2O + palmitoleoyl-CoA(4-) => coenzyme A(4-) + hydron + palmitoleate in the cytosol. fatty-acid-CoA thioesterase (hexadecenoate), encoded by LIHHHGLC_00497.
- beta-D-fructofuranose 6-phosphate(2-) + L-glutamine => alpha-D-glucosamine 6-phosphate(1-) + L-glutamate(1-) in the cytosol. glutamine-fructose-6-phosphate transaminase (EC 2.6.1.16), encoded by LIHHHGLC_04772.
- ethanolaminium(1+) => acetaldehyde + ammonium in the cytosol. Ethanolamine ammonia-lyase (EC 4.3.1.7), encoded by LIHHHGLC_03393 and LIHHHGLC_03392.
- H2O + 1D-myo-inositol 1-phosphate(2-) => myo-inositol + phosphate in the cytosol. myo-inositol 1-phosphatase (EC 3.1.3.25), encoded by LIHHHGLC_03483.
- H2O + ditrans,polycis-undecaprenyl diphosphate(3-) => hydron + phosphate + ditrans,polycis-undecaprenyl phosphate(2-) in the cytosol. undecaprenyl-diphosphatase, encoded by LIHHHGLC_00926 or LIHHHGLC_02270 or LIHHHGLC_04025.
- H2O + ditrans,polycis-undecaprenyl diphosphate(3-) => hydron + phosphate + ditrans,polycis-undecaprenyl phosphate(2-) in the periplasm. undecaprenyl-diphosphatase (periplasm), encoded by LIHHHGLC_02270 or LIHHHGLC_04025 or LIHHHGLC_00926.
- 5-dehydro-4-deoxy-D-glucuronate => 3-deoxy-D-glycero-hexo-2,5-diulosonate in the cytosol. 5-keto-4-deoxyuronate isomerase, encoded by LIHHHGLC_03796.
- UDP-alpha-D-galactose(2-) => UDP-alpha-D-galactofuranose(2-) in the cytosol. UDPgalactopyranose mutase (EC 5.4.99.9), encoded by GAP.

Genes: LIHHHGLC_04146, LIHHHGLC_04773, LIHHHGLC_05024, LIHHHGLC_04826, LIHHHGLC_02931, LIHHHGLC_04829, LIHHHGLC_04828, LIHHHGLC_05029, LIHHHGLC_00087, LIHHHGLC_00090, LIHHHGLC_02920, LIHHHGLC_00085, LIHHHGLC_00091, LIHHHGLC_00088, LIHHHGLC_00086, LIHHHGLC_04772, LIHHHGLC_03393, LIHHHGLC_03392, LIHHHGLC_02910, LIHHHGLC_03483, LIHHHGLC_02906, LIHHHGLC_04827, LIHHHGLC_04835, LIHHHGLC_04824, LIHHHGLC_02494, LIHHHGLC_02600, LIHHHGLC_00926, LIHHHGLC_02270, LIHHHGLC_04025, LIHHHGLC_00497, LIHHHGLC_02930, LIHHHGLC_00422, LIHHHGLC_00092, LIHHHGLC_03796, LIHHHGLC_03410, LIHHHGLC_02926, GAP